A KEGG organism pathway
Organism: Arthrobacter sp. PAMC25284 (Prokaryotes > Bacteria > Actinomycetota > Arthrobacter)
Derived from the reference map by orthology, which does not show that the pathway is active here.
Only part of this genome's gene assignments is listed here.

## Reactions
- L-Glutamate => L-Glutamyl 5-phosphate. ATP + L-Glutamate <=> ADP + L-Glutamyl 5-phosphate (R00239, EC 2.7.2.11). Catalysed by glutamate 5-kinase: proB (KY499_00985).

The pathway described above: Carbapenem biosynthesis - Arthrobacter sp. PAMC25284
KEGG pathway artc00332
Class: Metabolism > Biosynthesis of other secondary metabolites
